One subsystem of EMBL GEMs Lactobacillus frumenti DSM 13145, a genome-scale metabolic model of Lactobacillus frumenti DSM 13145: 5 reactions and 1 gene.
The model file names no subsystems; reactions are grouped by the subsystem or pathway that their identifiers have in BiGG, VMH, KEGG or MetaCyc, so a group may be only a fragment of its pathway.

1. Protocatechuate 3 4 dioxygenase, EC 1.13.11.3
   O2 + 3,4-Dihydroxybenzoate -> 2 H+ + Cis,cis-Butadiene-1,2,4-tricarboxylate  (cytosol)

2. MUCCY kt, EC 5.5.1.2
   H+ + Cis,cis-Butadiene-1,2,4-tricarboxylate -> 4-Carboxymuconolactone  (cytosol)

3. 4CMLCL kt, EC 4.1.1.44
   H+ + 4-Carboxymuconolactone -> CO2 + 5-Oxo-4,5-dihydrofuran-2-acetate  (cytosol)

4. 3-oxoadipate enol-lactone hydrolase, EC 3.1.1.24
   H2O + 5-Oxo-4,5-dihydrofuran-2-acetate -> H+ + 3-Oxoadipate  (cytosol)
   Genes: WP_057748395.1

5. 3-oxoadipate CoA-transferase, EC 2.8.3.6
   Succinyl-CoA + 3-Oxoadipate -> 3-Oxoadipyl-CoA + Succinate  (cytosol)

Subsystem: Aromatic Compounds Degradation, B Ketoadipate pathway